Glyoxylate and dicarboxylate metabolism in Pseudomonas fragi F1794
Subsystem of AGORA2 Pseudomonas fragi F1794, a genome-scale metabolic model of Pseudomonas fragi F1794, version 2.01. It holds 17 reactions and 18 genes.
Reactions are grouped by the subsystem they have in other AGORA2 strains.

1. Formate Dehydrogenase, EC 1.2.1.2
   Formate + NAD+ → CO2 + NADH  (cytoplasm)
   Genes: CJU80_RS01750 or CJU80_RS01745

2. Glyoxylate synthase, reversible, EC 2.3.3.9
   CoA + H+ + L-malate ⇌ Acetyl-CoA + glyoxylate + H2O  (cytoplasm)
   Genes: CJU80_RS20560

3. glyoxalate carboligase, EC 4.1.1.47
   2 glyoxylate + H+ → 2-Hydroxy-3-oxopropanoate + CO2  (cytoplasm)
   Genes: CJU80_RS21485

4. hydroxypyruvate isomerase, EC 5.3.1.22
   3-hydroxypyruvate ⇌ 2-Hydroxy-3-oxopropanoate  (cytoplasm)
   Genes: CJU80_RS21490

5. tartronate semialdehyde reductase irreversible
   2-Hydroxy-3-oxopropanoate + H+ + NADH → D-glycerate + NAD+  (cytoplasm)
   Genes: CJU80_RS17455 or CJU80_RS21495 or CJU80_RS11195

6. (R,R)-tartrate carboxy-lyase (D-glycerate-forming), EC 4.1.1.73
   H+ + L-tartrate ⇌ CO2 + D-glycerate  (cytoplasm)
   Genes: CJU80_RS11140 and CJU80_RS11140

7. tartronate semialdehyde reductase, NADP, EC 1.1.1.60
   2-Hydroxy-3-oxopropanoate + H+ + NADPH ⇌ D-glycerate + NADP+  (cytoplasm)
   Genes: CJU80_RS21495 or CJU80_RS17455 or CJU80_RS11195

8. Glyoxylate Oxidase
   glyoxylate + H2O + NAD+ → 2 H+ + NADH + oxalate(2-)  (cytoplasm)
   Genes: CJU80_RS02340 or CJU80_RS02755 or CJU80_RS15560

9. Glycolate dehydrogenase (NAD), EC 1.1.1.26
   glyoxylate + H+ + NADH → glycolate + NAD+  (cytoplasm)
   Genes: CJU80_RS06560 and CJU80_RS06560

10. Glycolate oxidase, EC 1.1.3.15
   glycolate + O2 → glyoxylate + Hydrogen peroxide  (cytoplasm)
   Genes: unknown gene and CJU80_RS10340

11. Glycolate Dehydrogenase (NADP), EC 1.1.1.79
   glyoxylate + H+ + NADPH → glycolate + NADP+  (cytoplasm)
   Genes: CJU80_RS06560 and CJU80_RS06560

12. Glycolate oxidase, EC 1.1.3.15
   glycolate + Ubiquinone-8 → glyoxylate + Ubiquinol-8  (cytoplasm)
   Genes: CJU80_RS10340 and CJU80_RS10330 and CJU80_RS10335

13. Glycolate oxidase, EC 1.1.3.15
   glycolate + Menaquinone 8 → glyoxylate + Menaquinol 8  (cytoplasm)
   Genes: CJU80_RS10340 and CJU80_RS10335 and CJU80_RS10330

14. Glycolate oxidase, EC 1.1.3.15
   2-Demethylmenaquinone 8 + glycolate → 2-Demethylmenaquinol 8 + glyoxylate  (cytoplasm)
   Genes: CJU80_RS10340 and CJU80_RS10330 and CJU80_RS10335

15. Phosphoglycolate Phosphatase, EC 3.1.3.18
   2-phosphonatoglycolate(3-) + H2O → glycolate + phosphate  (cytoplasm)
   Genes: CJU80_RS20830 or CJU80_RS02505

16. tartrate dehydrogenase, EC 1.1.1.93
   NAD+ + L-tartrate ⇌ H+ + NADH + Oxaloglycolate  (cytoplasm)
   Genes: CJU80_RS11140 and CJU80_RS11140

17. meso-Tartaric acid:NAD+ oxidoreductase, EC 1.1.1.93
   NAD+ + meso-Tartrate ⇌ H+ + NADH + Oxaloglycolate  (cytoplasm)
   Genes: CJU80_RS11140 and CJU80_RS11140

Genes: CJU80_RS01750, CJU80_RS01745, CJU80_RS21485, CJU80_RS02340, CJU80_RS02755, CJU80_RS15560, CJU80_RS20560, CJU80_RS06560, CJU80_RS10340, CJU80_RS10330, CJU80_RS10335, CJU80_RS21490, CJU80_RS20830, CJU80_RS02505, CJU80_RS11140, CJU80_RS17455, CJU80_RS21495, CJU80_RS11195